model_PCC7942_SER_SOLARIS (yazid-hoblos/SOLARIS): Glycogen and sucrose metabolism
Organism: an organism or community that the file does not name
7 reactions and 10 genes.
The model file names no subsystems; reactions are grouped by the subsystem or pathway that their identifiers have in BiGG, VMH, KEGG or MetaCyc, so a group may be only a fragment of its pathway.

reaction | equation | compartment | EC | gene rule | PMID
SPS: Sucrose phosphate synthase | D-Fructose 6-phosphate + UDPglucose -> H+ + Sucrose 6-phosphate + UDP | cytosol | 2.4.1.14 | SYNPCC7942_RS04180 | -
SPP: Sucrose-phosphate phosphatase | H2O + Sucrose 6-phosphate -> Phosphate + Sucrose | cytosol | 3.1.3.24 | SYNPCC7942_RS04180 | -
GLCS3: Glycogen synthase (linear extension of glycogen polymer) | ADPglucose + Amylose -> 1,4-alpha-D-glucan + ADP + H+ | cytosol | - | SYNPCC7942_RS12785 | -
GLCP2_1: Glycogen phosphorylase | 1,4-alpha-D-glucan + Phosphate -> Amylose + D-Glucose 1-phosphate | cytosol | - | SYNPCC7942_RS01245 | -
GLCBRAN3: Glycogen branching enzyme | 1,4-alpha-D-glucan + ADPglucose -> ADP + Glycogen C6H10O5 + H+ | cytosol | - | SYNPCC7942_RS05570 or SYNPCC7942_RS09580 | -
GLCDBRAN3: Glycogen debranching enzyme | Glycogen C6H10O5 + H2O -> 1,4-alpha-D-glucan + D-Glucose | cytosol | - | SYNPCC7942_RS00425 and SYNPCC7942_RS05240 | -
CELLSYN: Cellulose synthase | D-Glucose + UDPglucose -> Cellulose (beta-1,4-glucan) + H2O + H+ + UDP | cytosol | - | SYNPCC7942_RS07155 and SYNPCC7942_RS02375 and SYNPCC7942_RS10930 | -

Genes: SYNPCC7942_RS12785, SYNPCC7942_RS04180, SYNPCC7942_RS01245, SYNPCC7942_RS05570, SYNPCC7942_RS09580, SYNPCC7942_RS00425, SYNPCC7942_RS05240, SYNPCC7942_RS07155, SYNPCC7942_RS02375, SYNPCC7942_RS10930